Nucleotide salvage pathway in Pseudomonas putida NBRC 14164
Subsystem of AGORA2 Pseudomonas putida NBRC 14164, a genome-scale metabolic model of Pseudomonas putida NBRC 14164, version 2.01. It holds 4 reactions and 4 genes.
Reactions are grouped by the subsystem they have in other AGORA2 strains.

1. Adenine Phosphoribosyltransferase, EC 2.4.2.7, 2.4.2.8
   Adenine + 5-Phospho-alpha-D-ribose 1-diphosphate => AMP + Diphosphate  (cytoplasm)
   Genes: PP4_RS07685

2. Guanine Phosphoribosyltransferase, EC 2.4.2.22, 2.4.2.7, 2.4.2.8
   Guanine + 5-Phospho-alpha-D-ribose 1-diphosphate => GMP + Diphosphate  (cytoplasm)
   Genes: PP4_RS22815

3. Hypoxanthine Phosphoribosyltransferase (Hypoxanthine), EC 2.4.2.8
   Hypoxanthine + 5-Phospho-alpha-D-ribose 1-diphosphate => IMP + Diphosphate  (cytoplasm)
   Genes: PP4_RS22815

4. uracil phosphoribosyltransferase, EC 2.4.2.9
   5-Phospho-alpha-D-ribose 1-diphosphate + uracil => Diphosphate + UMP  (cytoplasm)
   Genes: (pyrR or upp) and pyrR

Genes: PP4_RS07685, PP4_RS22815, pyrR, upp